Citrate cycle (TCA cycle) in Bifidobacterium pullorum subsp. gallinarum
Subsystem of 78344.0 (lanl/friendlyNets), a genome-scale metabolic model of Bifidobacterium pullorum subsp. gallinarum. It holds 6 reactions and 5 genes.
The model file names no subsystems; reactions are grouped by the subsystem or pathway that their identifiers have in BiGG, VMH, KEGG or MetaCyc, so a group may be only a fragment of its pathway.

1. Succinate:CoA ligase (ADP-forming), EC 6.2.1.5
   ATP + CoA + Succinate -> Succinyl-CoA + ADP + Phosphate  (cytosol)
   Genes: WP_129237352.1 and WP_129237351.1

2. Isocitrate:NADP+ oxidoreductase (decarboxylating), EC 1.1.1.42
   Isocitrate + NADP <-> NADPH + H+ + Oxalosuccinate  (cytosol)
   Genes: WP_129237394.1

3. oxalosuccinate carboxy-lyase (2-oxoglutarate-forming), EC 1.1.1.42, 4.1.1.-
   Oxalosuccinate + H+ -> CO2 + 2-Oxoglutarate  (cytosol)
   Genes: WP_129237394.1

4. isocitrate hydro-lyase (cis-aconitate-forming), EC 4.2.1.3
   Isocitrate <-> cis-Aconitate + H2O  (cytosol)
   Genes: WP_129237118.1

5. citrate hydro-lyase (cis-aconitate-forming), EC 4.2.1.3, 4.2.1.4
   Citrate <-> H2O + cis-Aconitate  (cytosol)
   Genes: WP_129237118.1

6. acetyl-CoA:oxaloacetate C-acetyltransferase (thioester-hydrolysing), EC 2.3.3.1, 2.3.3.16, 2.3.3.3
   H2O + Acetyl-CoA + Oxaloacetate -> CoA + H+ + Citrate  (cytosol)
   Genes: WP_129237858.1